GCA_025147325.1 (dienerlab/2026_strain_course): alpha-tomatine degradation
Organism: an organism or community that the file does not name
15 reactions and 4 genes.

1. cellobiose glucohydrolase, EC 3.2.1.21
   H2O + CELB => 2 beta-D-Glucose  (cytosol)
   Genes: CP102262_1_1301 or CP102262_1_1431 or CP102262_1_322 or CP102262_1_880

2. cellobiose glucohydrolase, EC 3.2.1.21
   H2O + CELB => 2 D-Glucose  (cytosol)
   Genes: CP102262_1_1301 or CP102262_1_1431 or CP102262_1_322 or CP102262_1_880

3. beta-glucosidase (methyl-alpha-D-glucoside), EC 3.2.1.21
   H2O + alpha-Methyl-D-glucoside <=> D-Glucose + Methanol  (cytosol)
   Genes: CP102262_1_1301 or CP102262_1_1431 or CP102262_1_322 or CP102262_1_880

4. beta-glucosidase, EC 3.2.1.21
   H2O + beta-Methylglucoside <=> D-Glucose + Methanol  (cytosol)
   Genes: CP102262_1_1301 or CP102262_1_1431 or CP102262_1_322 or CP102262_1_880

5. beta-D-Glucosyl-2-coumarinate glucohydrolase, EC 3.2.1.21
   H2O + beta-D-Glucosyl-2-coumarinate => D-Glucose + 2-Coumarinate  (cytosol)
   Genes: CP102262_1_1301 or CP102262_1_1431 or CP102262_1_322 or CP102262_1_880

6. D-Glucoside glucohydrolase, EC 3.2.1.21
   H2O + D-Glucoside => D-Glucose + ROH  (cytosol)
   Genes: CP102262_1_1301 or CP102262_1_1431 or CP102262_1_322 or CP102262_1_880

7. Cyanoglycoside glucohydrolase, EC 3.2.1.21
   H2O + Cyanoglycoside => D-Glucose + Cyanohydrin  (cytosol)
   Genes: CP102262_1_1301 or CP102262_1_1431 or CP102262_1_322 or CP102262_1_880

8. cellobiose glucohydrolase, EC 3.2.1.21
   H2O + beta-Cellobiose => 2 beta-D-Glucose  (cytosol)
   Genes: CP102262_1_1301 or CP102262_1_1431 or CP102262_1_322 or CP102262_1_880

9. cellobiose glucohydrolase, EC 3.2.1.21
   H2O + alpha-Cellobiose => 2 ALPHA-D-GLUCOSE  (cytosol)
   Genes: CP102262_1_1301 or CP102262_1_1431 or CP102262_1_322 or CP102262_1_880

10. Cyanoglycoside glucohydrolase, EC 3.2.1.21
   H2O + Cyanoglycoside => beta-D-Glucose + Cyanohydrin  (cytosol)
   Genes: CP102262_1_1301 or CP102262_1_1431 or CP102262_1_322 or CP102262_1_880

11. Cyanoglycoside glucohydrolase, EC 3.2.1.21
   H2O + Cyanoglycoside => Cyanohydrin + ALPHA-D-GLUCOSE  (cytosol)
   Genes: CP102262_1_1301 or CP102262_1_1431 or CP102262_1_322 or CP102262_1_880

12. beta-D-Glucosyl-2-coumarinate glucohydrolase, EC 3.2.1.21
   H2O + beta-D-Glucosyl-2-coumarinate => beta-D-Glucose + 2-Coumarinate  (cytosol)
   Genes: CP102262_1_1301 or CP102262_1_1431 or CP102262_1_322 or CP102262_1_880

13. beta-D-Glucosyl-2-coumarinate glucohydrolase, EC 3.2.1.21
   H2O + beta-D-Glucosyl-2-coumarinate => 2-Coumarinate + ALPHA-D-GLUCOSE  (cytosol)
   Genes: CP102262_1_1301 or CP102262_1_1431 or CP102262_1_322 or CP102262_1_880

14. 1,4-beta-D-Glucan glucohydrolase, EC 3.2.1.21
   H2O + Cellulose => beta-D-Glucose  (cytosol)
   Genes: CP102262_1_1301 or CP102262_1_1431 or CP102262_1_322 or CP102262_1_880

15. Extracellular cellulose degradation, EC 3.2.1.21
   499 H2O + Cellulose-e0 => 500 D-Glucose  (extracellular space)
   Genes: CP102262_1_1301 or CP102262_1_1431 or CP102262_1_322 or CP102262_1_880

Genes: CP102262_1_1301, CP102262_1_1431, CP102262_1_322, CP102262_1_880